Glycerophospholipid metabolism in Corynebacterium pseudotuberculosis 42/02-A
Subsystem of Path2Models BMID000000142096, a genome-scale metabolic model of Corynebacterium pseudotuberculosis 42/02-A. It holds 10 reactions and 9 genes.
The model assigns no subsystems; reactions are grouped by the KEGG pathway of their KEGG reaction, so a group may be only a fragment of its pathway. Arrows are two-way because the pipeline did not curate directions.

reaction | equation | compartment | EC | gene rule | PMID
MNXR2803_i: sn-Glycero-3-phosphoethanolamine glycerophosphohydrolase | H2O + sn-glycero-3-phosphoethanolamine zwitterion <=> H(+) + ethanolamine + sn-glycerol 3-phosphate(2-) | intracellular | 3.1.4.2, 3.1.4.46 | Cp4202_1959 or Cp4202_1981 | -
MNXR2438_i: sn-Glycerol-3-phosphate:NAD+ 2-oxidoreductase | H(+) + NADH(2-) + glycerone phosphate <=> sn-glycerol 3-phosphate(2-) + NAD(+) | intracellular | 1.1.1.261, 1.1.1.8, 1.1.1.94 | Cp4202_0903 | -
MNXR2439_i: sn-Glycerol-3-phosphate:NADP+ 2-oxidoreductase | H(+) + NADPH + glycerone phosphate <=> NADP(+) + sn-glycerol 3-phosphate(2-) | intracellular | 1.1.1.261, 1.1.1.94 | Cp4202_0903 | -
MNXR55514_i: sn-Glycerol-3-phosphate:(acceptor) 2-oxidoreductase | H(+) + sn-glycerol 3-phosphate(2-) + FAD <=> H(+) + FADH2 + glycerone phosphate | intracellular | 1.1.5.3, 1.1.99.5 | Cp4202_1858 | -
MNXR2802_i: sn-Glycero-3-phosphocholine glycerophosphohydrolase | H2O + L-alpha-glycerophosphocholine <=> H(+) + sn-glycerol 3-phosphate(2-) + choline | intracellular | 3.1.4.2, 3.1.4.46 | Cp4202_1959 or Cp4202_1981 | -
MNXR1099_i: CDP-diacylglycerol:sn-glycerol-3-phosphate 3-phosphatidyltransferase | H(+) + CMP + 3-(3-sn-phosphatidyl)-sn-glycerol 1-phosphate <=> a CDP-diacylglycerol + sn-glycerol 3-phosphate(2-) | intracellular | 2.7.8.5 | Cp4202_1176 or Cp4202_1247 | -
MNXR5890_i: CTP:phosphatidate cytidyltransferase | H(+) + diphosphate(3-) + a CDP-diacylglycerol <=> H(+) + a 1,2-diacylglycerol-3-phosphate + CTP(3-) | intracellular | 2.7.7.41 | Cp4202_1295 | -
MNXR7806_i: acyl-CoA:1-acyl-sn-glycerol-3-phosphate 2-O-acyltransferase | a 1,2-diacylglycerol-3-phosphate + CoA <=> 1-acyl-sn-glycerol 3-phosphate + acyl-CoA | intracellular | 2.3.1.51 | Cp4202_1404 | -
MNXR59314_i: CDP-diacylglycerol:phosphatidylglycerol 3-phosphatidyltransferase | H(+) + CMP + a cardiolipin <=> a CDP-diacylglycerol + sn-glycerol 3-phosphate(2-) | intracellular | 2.7.8.-, 2.7.8.5 | Cp4202_1816 | -
MNXR56282_i: R07390 | alditol + a cardiolipin <=> 2 sn-glycerol 3-phosphate(2-) | intracellular | 2.7.8.- | Cp4202_1816 | -